AGORA2 Staphylococcus aureus subsp aureus 21318: Pyruvate metabolism
Organism: Staphylococcus aureus subsp aureus 21318
22 reactions and 25 genes.

1. aldehyde dehydrogenase (aminoacetaldehyde, nad[c]), EC 1.2.1.3
   Aminoacetaldehyde + H2O + NAD+ ⇌ Glycine + 2 H+ + NADH  (cytosol)
   Genes: SA21318_2558 or SA21318_1026
   MetaNetX MNXR27865

2. acetoin dehydrogenase, EC 1.1.1.5
   (R)-Acetoin + NAD+ → Diacetyl + H+ + NADH  (cytosol)
   Genes: SA21318_1505
   MetaNetX MNXR15024

3. 2-Oxogluterate synthase, EC 1.2.4.2, 1.8.1.4, 2.3.1.61
   CO2 + NADH + Succinyl-CoA → 2-Oxoglutarate + CoA + NAD+  (cytosol)
   Genes: SA21318_2262 or SA21318_2263
   MetaNetX MNXR595

4. alcohol dehydrogenase (glycerol), EC 1.1.1.1
   D-Glyceraldehyde + H+ + NADH ⇌ Glycerol + NAD+  (cytosol)
   Genes: SA21318_0489 or SA21318_0396
   MetaNetX MNXR68334

5. Dihydroxyacetone phosphotransferase, EC 2.7.1.121
   glycerone + Phosphoenolpyruvate → Dihydroxyacetone phosphate + Pyruvate  (cytosol)
   Genes: SA21318_1069 or SA21318_1069 or SA21318_1070 or SA21318_1071
   MetaNetX MNXR1539

6. D-Lactate Dehydrogenase, EC 1.1.1.28
   D-lactate + NAD+ ⇌ H+ + NADH + Pyruvate  (cytosol)
   Genes: SA21318_0586 or SA21318_0622
   Rhea 16372; KEGG R00704; MetaNetX MNXR101037

7. pyruvate formate lyase, EC 2.3.1.54
   CoA + Pyruvate → Acetyl-CoA + Formate  (cytosol)
   Genes: SA21318_0320 or SA21318_0319
   MetaNetX MNXR4175

8. acetaldehyde dehydrogenase (acetylating), EC 1.2.1.10
   Acetaldehyde + CoA + NAD+ ⇌ Acetyl-CoA + H+ + NADH  (cytosol)
   Genes: SA21318_0396
   MetaNetX MNXR353

9. Acetyl-CoA:carbon-dioxide ligase (ADP-forming), EC 6.4.1.2
   Acetyl-CoA + Carboxybiotin-carboxyl-carrier protein → Holocarboxylase (biotin covalent bound to Lys residue of apoC) + Malonyl-CoA  (cytosol)
   Genes: SA21318_0865 and unknown gene
   MetaNetX MNXR48676

10. phosphotransacetylase, EC 2.3.1.8
   Acetyl-CoA + phosphate ⇌ Acetyl phosphate + CoA  (cytosol)
   Genes: SA21318_0506
   MetaNetX MNXR4502

11. acetate kinase, EC 2.7.2.1
   Acetate + ATP ⇌ Acetyl phosphate + ADP  (cytosol)
   MetaNetX MNXR390

12. acylphosphatase (2), EC 3.6.1.7
   Acetyl phosphate + H2O → Acetate + H+ + phosphate  (cytosol)
   Genes: SA21318_2271
   MetaNetX MNXR461

13. pyruvate oxidase, EC 1.2.2.2
   H2O + Pyruvate + Ubiquinone-8 → Acetate + CO2 + Ubiquinol-8  (cytosol)
   Genes: SA21318_0600 or SA21318_0600
   MetaNetX MNXR55841

14. pyruvate decarboxylase, EC 4.1.1.1
   H+ + Pyruvate → Acetaldehyde + CO2  (cytosol)
   Genes: SA21318_0357
   MetaNetX MNXR4550

15. Hydroxyacylglutathione Hydrolase, EC 3.1.2.6
   H2O + (R)-S-lactoylglutathionate(1-) → Reduced glutathione + H+ + D-lactate  (cytosol)
   Genes: SA21318_0696
   Rhea 25248; KEGG R01736; MetaNetX MNXR100353

16. D-Lactate dehydrogenase irreversible, EC 1.1.2.4, 1.1.2.5
   2 Ferricytochrome c + D-lactate → 2 Ferrocytochrome C + 2 H+ + Pyruvate  (cytosol)
   Genes: SA21318_0622 or SA21318_0586
   MetaNetX MNXR68632

17. D-lactate dehydrogenase, EC 1.1.2.4
   D-lactate + Ubiquinone-8 → Pyruvate + Ubiquinol-8  (cytosol)
   Genes: SA21318_0622 or SA21318_0586
   MetaNetX MNXR69308

18. Lactaldehyde Dehydrogenase, EC 1.2.1.22
   H2O + (S)-lactaldehyde + NAD+ → 2 H+ + L-lactate + NADH  (cytosol)
   Genes: SA21318_0377
   Rhea 14280; KEGG R01446; MetaNetX MNXR101018

19. L-Lactate dehydrogenase, irreversible
   2 Ferricytochrome c + L-lactate → 2 Ferrocytochrome C + 2 H+ + Pyruvate  (cytosol)
   Genes: SA21318_0305 or SA21318_0666

20. L-Lactate dehydrogenase (ubiquinone), EC 1.1.2.3
   L-lactate + Ubiquinone-8 → Pyruvate + Ubiquinol-8  (cytosol)
   Genes: SA21318_0666 or SA21318_0305
   MetaNetX MNXR55668

21. L-Lactate dehydrogenase (menaquinone), EC 1.1.2.3
   L-lactate + Menaquinone 8 → Menaquinol 8 + Pyruvate  (cytosol)
   Genes: SA21318_0666 or SA21318_0305
   MetaNetX MNXR69304

22. Malic Enzyme (NADP), EC 1.1.1.40
   L-malate + NADP+ → CO2 + NADPH + Pyruvate  (cytosol)
   Genes: SA21318_2355 or SA21318_0866
   Rhea 18256; KEGG R00216; MetaNetX MNXR101443

Genes: SA21318_2558, SA21318_1026, SA21318_0396, SA21318_0865, SA21318_1505, SA21318_2271, SA21318_2262, SA21318_2263, SA21318_0489, SA21318_1069, SA21318_1070, SA21318_1071, SA21318_0622, SA21318_0586, SA21318_0696, SA21318_0377, SA21318_0305, SA21318_0666, SA21318_2355, SA21318_0866, SA21318_0320, SA21318_0319, SA21318_0600, SA21318_0506, SA21318_0357